iJN739 (federatedcloud/DouglasMetabolicModels): Porphyrin and Chlorophyll Metabolism
Organism: an organism or community that the file does not name
34 reactions and 31 genes.

- H + Nicotinamide adenine dinucleotide phosphate reduced + L Glutamyl tRNA Glu -> Nicotinamide adenine dinucleotide phosphate + L Glutamate 1 semialdehyde + tRNA Glu in the cytoplasm. glutamyl tRNA reductase (EC 1.2.1.70), encoded by Pput_0760. PMID 18793442.
- L Glutamate 1 semialdehyde -> 5 Amino 4 oxopentanoate in the cytoplasm. glutamate 1 semialdehyde aminotransferase, encoded by Pput_4660. PMID 18793442.
- 2 5 Amino 4 oxopentanoate -> H + 2 H2O + Porphobilinogen in the cytoplasm. porphobilinogen synthase (EC 4.2.1.24), encoded by Pput_2778. PMID 18793442.
- H2O + 4 Porphobilinogen -> 4 Ammonium + Hydroxymethylbilane in the cytoplasm. hydroxymethylbilane synthase (EC 2.5.1.61, 4.3.1.8), encoded by Pput_0208. PMID 18793442.
- Hydroxymethylbilane -> H2O + Uroporphyrinogen_III in the cytoplasm. uroporphyrinogen III synthase (EC 4.2.1.75), encoded by Pput_0209. PMID 18793442.
- 2 S Adenosyl L methionine + Uroporphyrinogen_III -> H + 2 S Adenosyl L homocysteine + dihydrosirohydrochlorin in the cytoplasm. uroporphyrinogen methyltransferase (EC 2.1.1.107), encoded by Pput_3650 or Pput_1834. PMID 18793442.
- S Adenosyl L methionine + dihydrosirohydrochlorin -> H + S Adenosyl L homocysteine + Precorrin 3 A in the cytoplasm. precorrin 2 C20 methyltransferase (EC 2.1.1.130), encoded by Pput_4705. PMID 18793442.
- H + 0.5 O2 + Precorrin 3 A -> Precorrin_3B in the cytoplasm. Precorrin 3A Oxygen Precorrin 3B, encoded by Pput_4707. PMID 18793442.
- S Adenosyl L methionine + Precorrin_3B -> 3 H + S Adenosyl L homocysteine + Precorrin_4 in the cytoplasm. precorrin 3B C17 methyltransferase (EC 2.1.1.131), encoded by Pput_4704. PMID 18793442.
- S Adenosyl L methionine + Precorrin_4 -> H + S Adenosyl L homocysteine + Precorrin_5 in the cytoplasm. precorrin 4 C11 methyltransferase (EC 2.1.1.133), encoded by Pput_2352. PMID 18793442.
- H2O + S Adenosyl L methionine + Precorrin_5 -> H + Acetate + S Adenosyl L homocysteine + Precorrin_6A in the cytoplasm. Precorrin 5 Precorrin 6X (EC 2.1.1.152), encoded by Pput_2000. PMID 18793442.
- H + Nicotinamide adenine dinucleotide phosphate reduced + Precorrin_6A -> Nicotinamide adenine dinucleotide phosphate + Precorrin_6B in the cytoplasm. precorrin 6A reductase (EC 1.3.1.54), encoded by Pput_4710. PMID 18793442.
- 2 S Adenosyl L methionine + Precorrin_6B -> 2 H + CO2 + 2 S Adenosyl L homocysteine + Precorrin_8 in the cytoplasm. precorrin 6Y C5 15 methyltransferase decarboxylating (EC 2.1.1.132), encoded by Pput_4708. PMID 18793442.
- H + Precorrin_8 -> Hydrogenobyrinate in the cytoplasm. precorrin 8X methylmutase (EC 5.4.99.61), encoded by Pput_4706. PMID 18793442.
- 2 ATP + H2O + 2 L_Glutamine + Hydrogenobyrinate -> H + 2 ADP + Diphosphate + 2 L_Glutamate + Hydrogenobyrinate a c diamide in the cytoplasm. Hydrogenobyrinate Hydrogenobyrinate a c diamide, encoded by Pput_4046. PMID 18793442.
- ATP + H2O + Co2 + Hydrogenobyrinate a c diamide -> 2 H + ADP + Phosphate + Cob II yrinate a c diamide in the cytoplasm. cobaltochelatase (EC 6.6.1.2), encoded by Pput_2269. PMID 18793442.
- Nicotinamide adenine dinucleotide reduced + 2 Cob II yrinate a c diamide -> H + Nicotinamide adenine dinucleotide + 2 Cob I yrinate a c diamide in the cytoplasm. cob II yrinic acid a c diamide reductase, encoded by Pput_4045. PMID 18793442.
- H + ATP + Cob I yrinate a c diamide -> Adenosyl cobyrinate diamide + Inorganic_triphosphate in the cytoplasm. cob I yrinic acid a c diamide adenosyltransferase (EC 2.5.1.17), encoded by Pput_4047. PMID 18793442.
- 4 ATP + 4 H2O + Adenosyl cobyrinate diamide + 4 L_Glutamine -> 4 H + 4 ADP + 4 Phosphate + 4 L_Glutamate + adenosyl cobyric acid in the cytoplasm. adenosylcobyric acid synthase glutamine hydrolysing (EC 6.3.5.10), encoded by Pput_4042. PMID 18793442.
- ATP + adenosyl cobyric acid + 1 Aminopropan 2 ol -> H + ADP + Phosphate + Adenosyl_cobinamide in the cytoplasm. adenosylcobinamide phosphate synthase (EC 6.3.1.10), encoded by Pput_4043 and Pput_4044. PMID 18793442.
- ATP + Adenosyl_cobinamide -> H + ADP + Adenosyl cobinamide phosphate in the cytoplasm. Adenosyl cobinamide kinase (EC 2.7.1.156), encoded by Pput_4041. PMID 18793442.
- H + Adenosyl cobinamide phosphate + GTP -> Diphosphate + Adenosine GDP cobinamide in the cytoplasm. Adenosyl cobinamide phosphate guanyltransferase (EC 2.7.7.62), encoded by Pput_4041. PMID 18793442.
- Adenosine GDP cobinamide + N1 alpha D ribosyl 5 6 dimethylbenzimidazole -> H + Adenosylcobalamin + GMP in the cytoplasm. Adenosylcobalamin 5 phosphate synthase (EC 2.7.8.26), encoded by Pput_4038. PMID 18793442.
- ATP + adenosyl cobyric acid + D 1 Aminopropan 2 ol O phosphate -> H + ADP + Phosphate + Adenosyl cobinamide phosphate in the cytoplasm. adenosylcobinamide phosphate synthase (EC 6.3.1.10), encoded by Pput_4043 and Pput_4044. PMID 18793442.
- Nicotinamide adenine dinucleotide + dihydrosirohydrochlorin -> H + Nicotinamide adenine dinucleotide reduced + sirohydrochlorin in the cytoplasm. sirohydrochlorin dehydrogenase NAD (EC 1.3.1.76), encoded by Pput_1834. PMID 18793442.
- Fe2 + sirohydrochlorin -> 3 H + Siroheme in the cytoplasm. sirohydrochlorin ferrochelatase (EC 4.99.1.4), encoded by Pput_1834. PMID 18793442.
- 4 H + Uroporphyrinogen_III -> 4 CO2 + Coproporphyrinogen_III in the cytoplasm. uroporphyrinogen decarboxylase uroporphyrinogen III (EC 4.1.1.37), encoded by Pput_4947. PMID 18793442.
- 2 H + O2 + Coproporphyrinogen_III -> 2 CO2 + 2 H2O + Protoporphyrinogen_IX in the cytoplasm. coproporphyrinogen oxidase O2 required (EC 1.3.3.3), encoded by Pput_0089. PMID 18793442.
- 1.5 O2 + Protoporphyrinogen_IX -> 3 H2O + Protoporphyrin in the cytoplasm. protoporphyrinogen oxidase aerobic (EC 1.3.3.4), no gene assigned.
- Fe2 + Protoporphyrin -> 2 H + Protoheme in the cytoplasm. Ferrochelatase (EC 4.99.1.1), encoded by Pput_0772. PMID 18793442.
- H2O + Protoheme + Farnesyl_diphosphate -> Diphosphate + Heme_O in the cytoplasm. Heme O synthase (EC 2.5.1.-), encoded by Pput_0127 or Pput_0839. PMID 18793442.
- 2 S Adenosyl L methionine + Coproporphyrinogen_III -> 2 CO2 + Protoporphyrinogen_IX + 2 5 Deoxyadenosine + 2 L_Methionine in the cytoplasm. Oxygen Independent coproporphyrinogen III oxidase (EC 1.3.98.3, 1.3.99.22), encoded by Pput_1604. PMID 18793442.
- H2O + N1 5 Phospho alpha D ribosyl 5 6 dimethylbenzimidazole -> Phosphate + N1 alpha D ribosyl 5 6 dimethylbenzimidazole in the cytoplasm. alpha ribazole 5 phosphate phosphatase (EC 3.1.3.73), encoded by Pput_4039. PMID 18793442.
- 4 H + Uroporphyrinogen_I -> 4 CO2 + Coproporphyrinogen_I in the cytoplasm. uroporphyrinogen decarboxylase uroporphyrinogen I (EC 4.1.1.37), encoded by Pput_4947. PMID 18793442.

Genes: Pput_4041, Pput_4043, Pput_4044, Pput_4042, Pput_4038, Pput_2269, Pput_0089, Pput_1604, Pput_4047, Pput_4045, Pput_0772, Pput_4660, Pput_0760, Pput_0127, Pput_0839, Pput_0208, Pput_2352, Pput_4704, Pput_4705, Pput_4710, Pput_4708, Pput_4706, Pput_2778, Pput_4707, Pput_2000, Pput_4046, Pput_4039, Pput_1834, Pput_3650, Pput_0209, Pput_4947